Cardiolipin Biosynthesis CL(18:0/18:2(9Z,12Z)/20:4(5Z,8Z,11Z,14Z)/20:4(5Z,8Z,11Z,14Z)) (SMP0084615, PW085633)

Organism: Caenorhabditis elegans
Category: Metabolic

Reactions and transport:
1. NADH + Dihydroxyacetone phosphate + Hydrogen Ion => NAD + Glycerol 3-phosphate; catalyst: Glycerol-3-phosphate dehydrogenase [NAD(+)], cytoplasmic (gpdh-2)
2. Stearoyl-CoA + Glycerol 3-phosphate => Coenzyme A + LPA(18:0/0:0); catalyst: Probable glycerol-3-phosphate acyltransferase, mitochondrial (acl-6)
3. Linoleoyl-CoA + LPA(18:0/0:0) => Coenzyme A + PA(18:0/18:2(9Z,12Z)); catalyst: Putative 1-acyl-sn-glycerol-3-phosphate acyltransferase acl-1 (acl-1)
4. Transport: PA(18:0/18:2(9Z,12Z)) [Mitochondrial Outer Membrane] => PA(18:0/18:2(9Z,12Z)) [Mitochondrial Inner Membrane]
5. Cytidine triphosphate + PA(18:0/18:2(9Z,12Z)) => CDP-DG(18:0/18:2(9Z,12Z)) + Pyrophosphate; catalyst: Phosphatidate cytidylyltransferase (cdgs-1); EC 2.7.7.41
6. CDP-DG(18:0/18:2(9Z,12Z)) + Glycerol 3-phosphate => Cytidine monophosphate + PGP(18:0/18:2(9Z,12Z)); catalyst: CDP-diacylglycerol--glycerol-3-phosphate 3-phosphatidyltransferase (pgs-1); EC 2.7.8.5
7. Water + PGP(18:0/18:2(9Z,12Z)) => PG(18:0/18:2(9Z,12Z)) + Phosphate; catalyst: Uncharacterized protein (F13D11.3)
8. PG(18:0/18:2(9Z,12Z)) + CDP-DG(20:4(5Z,8Z,11Z,14Z)/20:4(5Z,8Z,11Z,14Z)) => Cytidine monophosphate + CL(18:0/18:2(9Z,12Z)/20:4(5Z,8Z,11Z,14Z)/20:4(5Z,8Z,11Z,14Z)); catalyst: Probable cardiolipin synthase (CMP-forming) (crls-1)

Linked pathways:
Glycolysis via Dihydroxyacetone phosphate

Proteins:
Probable glycerol-3-phosphate dehydrogenase 2 (gpdh-2, P34517); Probable cardiolipin synthase (CMP-forming) (crls-1, O01916); Uncharacterized protein (F13D11.3, Q19388); CDP-diacylglycerol--glycerol-3-phosphate 3-phosphatidyltransferase (pgs-1, Q9BL79); Phosphatidate cytidylyltransferase (cdgs-1, P53439); Putative 1-acyl-sn-glycerol-3-phosphate acyltransferase acl-1 (acl-1, Q93841); Probable glycerol-3-phosphate acyltransferase, mitochondrial (acl-6, Q22949)

Metabolites:
CDP-DG(18:0/18:2(9Z,12Z)); CDP-DG(20:4(5Z,8Z,11Z,14Z)/20:4(5Z,8Z,11Z,14Z)); CL(18:0/18:2(9Z,12Z)/20:4(5Z,8Z,11Z,14Z)/20:4(5Z,8Z,11Z,14Z)); Coenzyme A; Cytidine monophosphate; Cytidine triphosphate; Dihydroxyacetone phosphate; Glycerol 3-phosphate; Hydrogen Ion; LPA(18:0/0:0); Linoleoyl-CoA; NAD; NADH; PA(18:0/18:2(9Z,12Z)); PG(18:0/18:2(9Z,12Z)); PGP(18:0/18:2(9Z,12Z)); Phosphate; Pyrophosphate; Stearoyl-CoA; Water

Summary:
Cardiolipin (CL) is an important component of the inner mitochondrial membrane where it constitutes about 20% of the total lipid composition. It is essential for the optimal function of numerous enzymes that are involved in mitochondrial energy metabolism (Wikipedia). Cardiolipin biosynthesis occurs mainly in the mitochondria, but there also exists an alternative synthesis route for CDP-diacylglycerol that takes place in the endoplasmic reticulum. This second route may supplement this pathway. All membrane-localized enzymes are coloured dark green in the image. First, dihydroxyacetone phosphate (or glycerone phosphate) from glycolysis is used by the cytosolic enzyme glycerol-3-phosphate dehydrogenase [NAD(+)] to synthesize sn-glycerol 3-phosphate. Second, the mitochondrial outer membrane enzyme glycerol-3-phosphate acyltransferase esterifies an acyl-group to the sn-1 position of sn-glycerol 3-phosphate to form 1-acyl-sn-glycerol 3-phosphate (lysophosphatidic acid or LPA). Third, the enzyme 1-acyl-sn-glycerol-3-phosphate acyltransferase converts LPA into phosphatidic acid (PA or 1,2-diacyl-sn-glycerol 3-phosphate) by esterifying an acyl-group to the sn-2 position of the glycerol backbone. PA is then transferred to the inner mitochondrial membrane to continue cardiolipin synthesis. Fourth, magnesium-dependent phosphatidate cytidylyltransferase catalyzes the conversion of PA into CDP-diacylglycerol. Fifth, CDP-diacylglycerol--glycerol-3-phosphate 3-phosphatidyltransferase synthesizes phosphatidylglycerophosphate (PGP). Sixth, phosphatidylglycerophosphatase and protein-tyrosine phosphatase dephosphorylates PGP to form phosphatidylglycerol (PG). Last, cardiolipin synthase catalyzes the synthesis of cardiolipin by transferring a phosphatidyl group from a second CDP-diacylglycerol to PG.